A KEGG organism pathway
Organism: Lacticaseibacillus paracasei subsp. paracasei (Prokaryotes > Bacteria > Bacilli > Lacticaseibacillus)
Derived from the reference map by orthology, which does not show that the pathway is active here.

Interactions and regulation (reference wiring, genes placed by orthology)
* Key: -> activation, -| inhibition, => induced expression, =| repressed expression, --- binding, -+- dissociation, ..> indirect effect, -/- lost interaction, ... state change.
* LBPC_2302 [agrA] => LBPC_2302 [agrA]
* Oxygen -> LBPC_0629 [ciaH]
* LBPC_0629 [ciaH] -> LBPC_0628 [ciaR] (phosphorylation)
* LBPC_2302 [agrA] => LBPC_2299 [blpA]; LBPC_2298 [blpB]
* LBPC_0694 [luxS] is linked to R-THMF (relation type not given)
* LBPC_0598 [lacD]/LBPC_2546 [lacD] -| LBPC_0040 [ropB]/LBPC_0077 [ropB]/LBPC_0391 [ropB]
* LBPC_0428 [nisK] -> LBPC_0427 [nisR] (phosphorylation)
* LBPC_0427 [nisR] => LBPC_0428 [nisK]; LBPC_0427 [nisR]

Genes
* LBPC_0694: S-ribosylhomocysteinase [K07173; EC 4.4.1.21]
* LBPC_0253: branched-chain amino acid ABC transporter substrate binding component [K01999]
* LBPC_0254: branched-chain amino acid ABC transporter permease component [K01997]
* LBPC_0255: branched-chain amino acid ABC transporter permease component [K01998]
* LBPC_0256: branched-chain amino acid ABC transporter ATP-binding component [K01995]
* LBPC_0257: branched-chain amino acid ABC transporter ATP-binding component [K01996]
* LBPC_2302: putative two-component response regulator [K07707]
* LBPC_0629: two-component sensor kinase [K14982; EC 2.7.13.3]
* LBPC_0628: two-component response regulator [K14983]
* LBPC_1131: oligopeptide ABC transporter substrate binding component [K15580]
* LBPC_0176: oligopeptide ABC transporter substrate binding component [K15580]
* LBPC_0296: oligopeptide ABC transporter substrate binding component [K15580]
* LBPC_2009: oligopeptide ABC transporter substrate binding component [K15580]
* LBPC_1848: oligopeptide ABC transporter substrate binding component [K15580]
* LBPC_2744: oligopeptide ABC transporter substrate binding component [K15580]
* LBPC_2008: oligopeptide ABC transporter permease component [K15581]
* LBPC_1847: oligopeptide ABC transporter permease component [K15581]
* LBPC_2007: oligopeptide ABC transporter permease component [K15582]
* LBPC_1846: oligopeptide ABC transporter permease component [K15582]
* LBPC_2006: oligopeptide ABC transporter ATP-binding component [K15583]
* LBPC_1844: oligopeptide ABC transporter ATP-binding component [K15583]
* LBPC_2005: oligopeptide ABC transporter ATP-binding component [K10823]
* LBPC_1843: oligopeptide ABC transporter ATP-binding component [K10823]
* LBPC_2299: bacteriocin ABC transporter ATP-binding and permease components [K20344]
* LBPC_2298: putative transporter protein [K20345]
* LBPC_0185: transcriptional regulator [K20373]
* LBPC_1530: oligopeptide ABC transporter substrate binding component [K02035]
* LBPC_1533: oligopeptide ABC transporter permease component [K02033]
* LBPC_1532: oligopeptide ABC transporter permease component [K02034]
* LBPC_1535: oligopeptide ABC transporter ATP-binding component [K02031]
* LBPC_1534: oligopeptide ABC transporter ATP-binding component [K02032]
* LBPC_0040: transcriptional regulator [K20375]
* LBPC_0077: transcriptional regulator [K20375]
* LBPC_0391: conserved hypothetical protein [K20375]
* LBPC_0598: tagatose-1,6-bisphosphate aldolase [K01635; EC 4.1.2.40]
* LBPC_2546: tagatose 1,6-diphosphate aldolase [K01635; EC 4.1.2.40]
* LBPC_1599: conserved hypothetical protein [K03217]
* LBPC_2846: preprotein translocase subunit YidC [K03217]
* LBPC_2222: preprotein translocase subunit SecE [K03073]
* LBPC_0913: preprotein translocase subunit SecG [K03075]
* LBPC_2447: preprotein translocase subunit SecY [K03076]
* LBPC_0700: preprotein translocase subunit YajC [K03210]
* LBPC_2633: preprotein translocase subunit [K03210]
* LBPC_0869: preprotein translocase subunit SecA [K03070; EC 7.4.2.8]
* LBPC_1527: signal recognition particle GTPase [K03110]
* LBPC_1524: signal recognition particle protein [K03106; EC 3.6.5.4]
* LBPC_0428: two-component sensor kinase [K20487; EC 2.7.13.3]
* LBPC_0427: two-component response regulator [K20488]

Name of this pathway: Quorum sensing - Lacticaseibacillus paracasei subsp. paracasei
KEGG pathway lpap02024
Class: Cellular Processes > Cellular community - prokaryotes

Quorum sensing (QS) is a regulatory system that allows bacteria to share information about cell density and adjust gene expression accordingly. All QS bacteria produce and release chemical signal molecules called autoinducers (AIs) that increase in concentration as a function of cell density. The most commonly studied AIs belong to one of the following three categories: acylated homoserine lactones, also referred to as AI-1, used by Gram-negative bacteria; peptide signals, used by Gram-positive bacteria; and AI-2, used by both Gram-negative and Gram-positive bacteria. QS can be divided into at least 4 steps: production of AIs by the bacterial cell; release of AIs, either actively or passively, into the surrounding environment; recognition of AIs by specific receptors; and leading to changes in gene regulation once they exceed a threshold concentration. The processes controlled by QS include virulence, competence, conjugation, antibiotic production, motility, sporulation, and biofilm formation.
